Cardiolipin Biosynthesis CL(8:0/a-15:0/16:0/23:0) (SMP0359132)

Organism: Homo sapiens
Category: Metabolite Pathway / Metabolic

Summary:
Cardiolipin (CL) is an important component of the inner mitochondrial membrane where it constitutes about 20% of the total lipid composition. It is essential for the optimal function of numerous enzymes that are involved in mitochondrial energy metabolism (Wikipedia). Cardiolipin biosynthesis occurs mainly in the mitochondria, but there also exists an alternative synthesis route for CDP-diacylglycerol that takes place in the endoplasmic reticulum. This second route may supplement this pathway. All membrane-localized enzymes are coloured dark green in the image. First, dihydroxyacetone phosphate (or glycerone phosphate) from glycolysis is used by the cytosolic enzyme glycerol-3-phosphate dehydrogenase [NAD(+)] to synthesize sn-glycerol 3-phosphate. Second, the mitochondrial outer membrane enzyme glycerol-3-phosphate acyltransferase esterifies an acyl-group to the sn-1 position of sn-glycerol 3-phosphate to form 1-acyl-sn-glycerol 3-phosphate (lysophosphatidic acid or LPA). Third, the enzyme 1-acyl-sn-glycerol-3-phosphate acyltransferase converts LPA into phosphatidic acid (PA or 1,2-diacyl-sn-glycerol 3-phosphate) by esterifying an acyl-group to the sn-2 position of the glycerol backbone. PA is then transferred to the inner mitochondrial membrane to continue cardiolipin synthesis. Fourth, magnesium-dependent phosphatidate cytidylyltransferase catalyzes the conversion of PA into CDP-diacylglycerol. Fifth, CDP-diacylglycerol--glycerol-3-phosphate 3-phosphatidyltransferase synthesizes phosphatidylglycerophosphate (PGP). Sixth, phosphatidylglycerophosphatase and protein-tyrosine phosphatase dephosphorylates PGP to form phosphatidylglycerol (PG). Last, cardiolipin synthase catalyzes the synthesis of cardiolipin by transferring a phosphatidyl group from a second CDP-diacylglycerol to PG. It requires a divalent metal cation cofactor.

Proteins:
Glycerol-3-phosphate dehydrogenase [NAD(+)], cytoplasmic (GPD1, P21695); 1-Acyl-sn-glycerol-3-phosphate acyltransferase epsilon (AGPAT5, Q9NUQ2); Phosphatidate cytidylyltransferase 2 (CDS2, O95674); CDP-diacylglycerol--glycerol-3-phosphate 3-phosphatidyltransferase, mitochondrial (PGS1, Q32NB8); Phosphatidylglycerophosphatase and protein-tyrosine phosphatase 1 (PTPMT1, Q8WUK0); Cardiolipin synthase (CRLS1, Q9UJA2); Glycerol-3-phosphate acyltransferase

Genes in the diagram:
GPAM

Metabolites:
Anteisopentadecanoyl-CoA; Coenzyme A; Cytidine monophosphate; Cytidine triphosphate; Dihydroxyacetone phosphate; Glycerol 3-phosphate; Hydrogen Ion; LysoPA(8:0/0:0); NAD; NADH; Octanoyl-CoA; PA(8:0/a-15:0); PG(16:0/16:0); Phosphate; Pyrophosphate; Water

Reactions among these elements:
1. Dihydroxyacetone phosphate + NADH => Glycerol 3-phosphate + NAD; catalysed by Glycerol-3-phosphate dehydrogenase [NAD(+)], cytoplasmic (GPD1)
2. Octanoyl-CoA + Glycerol 3-phosphate => Coenzyme A + LysoPA(8:0/0:0); catalysed by Glycerol-3-phosphate acyltransferase (GPAM)
3. LysoPA(8:0/0:0) + Anteisopentadecanoyl-CoA => Coenzyme A + PA(8:0/a-15:0); catalysed by 1-Acyl-sn-glycerol-3-phosphate acyltransferase epsilon

References:
PMID 16678169, PMID 21173190, PMID 22409430, PMID 16460752, PMID 24549054, PMID 7772607, PMID 14702039, PMID 17974005